Organism: Saccharomyces cerevisiae S288C
Source: YMDB

Proteins:
Probable 1-acyl-sn-glycerol-3-phosphate acyltransferase (SLC1, YDL052C, P33333); Glycerol-3-phosphate O-acyltransferase 1 (GPT1, YBL011W, P32784); Glycerol-3-phosphate O-acyltransferase 2 (GPT2, YKR067W, P36148); Lysophospholipid acyltransferase (ALE1, YOR175C, Q08548); CDP-diacylglycerol--glycerol-3-phosphate 3-phosphatidyltransferase (PGS1, YCL004W, P25578); Phosphatidate cytidylyltransferase (CDS1, YBR029C, P38221); Cardiolipin synthase (CRD1, YDL142C, Q07560); Lipase 5 (TGL5, YOR081C, Q12043); Lipase 4 (TGL4, YKR089C, P36165); Phosphatidylglycerophosphatase GEP4, mitochondrial (GEP4, YHR100C, P38812); Taz1p (N1NWI7); Cld1p (N1P9W4); Mitochondrial distribution and morphology protein 35 (MDM35, YKL053C-A, O60200); Mitochondrial distribution and morphology protein 10 (MDM10, YAL010C, P18409); Maintenance of mitochondrial morphology protein 1 (MMM1, YLL006W, P41800); Mitochondrial distribution and morphology protein 34 (MDM34, YGL219C, P53083); Phosphatidate cytidylyltransferase, mitochondrial (TAM41, YGR046W, P53230); Protein UPS1, mitochondrial (UPS1, YLR193C, Q05776); Lysophosphatidic acid:oleoyl-CoA acyltransferase 1 (LOA1, YPR139C, Q06508); Mitochondrial distribution and morphology protein 12 (MDM12, YOL009C, Q92328)

Metabolites:
Coenzyme A; Glycerol 3-phosphate; Pyrophosphate; LPA(16:0/0:0); Cytidine triphosphate; Palmityl-CoA; Dihydroxyacetone phosphate; Cytidine monophosphate; NADPH; NADP; hexadec-2-enoyl-CoA; palmitoyl-CoA; hydron; water; phosphate; PA(16:0/16:1(9Z)); CL(10:0/15:1(9Z)/18:1(11Z)/23:1(9Z)); 1-MLCL(0:0/16:0/16:0/16:0); 2-MLCL(16:0/16:0/16:0/0:0); CDP-DG(10:0/15:1(9Z)); CDP-DG(18:1(11Z)/23:1(9Z)); PA(10:0/15:1(9Z)); PGP(16:0/16:0); PG(16:0/16:0); Glycerone phosphate

Reactions of these enzymes among the pathway's metabolites:
1. PA(10:0/15:1(9Z)) + Hydrogen Ion + Cytidine triphosphate => Pyrophosphate + CDP-DG(10:0/15:1(9Z)); enzyme: Phosphatidate cytidylyltransferase (CDS1), Phosphatidate cytidylyltransferase, mitochondrial (TAM41)
2. CDP-DG(10:0/15:1(9Z)) + Glycerol 3-phosphate => PGP(16:0/16:0) + Hydrogen Ion + Cytidine monophosphate; enzyme: CDP-diacylglycerol--glycerol-3-phosphate 3-phosphatidyltransferase (PGS1)
3. PGP(16:0/16:0) + water => phosphate + PG(16:0/16:0); enzyme: Phosphatidylglycerophosphatase GEP4, mitochondrial (GEP4)
4. PG(16:0/16:0) + CDP-DG(18:1(11Z)/23:1(9Z)) => Cytidine monophosphate + Hydrogen Ion + CL(10:0/15:1(9Z)/18:1(11Z)/23:1(9Z)); enzyme: Cardiolipin synthase (CRD1)
5. CL(10:0/15:1(9Z)/18:1(11Z)/23:1(9Z)) => 1-MLCL(0:0/16:0/16:0/16:0); enzyme: Cld1p (N1P9W4)
6. 2-MLCL(16:0/16:0/16:0/0:0) => CL(10:0/15:1(9Z)/18:1(11Z)/23:1(9Z)); enzyme: Taz1p (N1NWI7)

Pathway: Cardiolipin Biosynthesis CL(10:0/15:1(9Z)/18:1(11Z)/23:1(9Z)) (PW005101)